AGORA2 Salmonella enterica subsp enterica serovar Enteritidis str 33944: Nucleotide sugar metabolism
Organism: Salmonella enterica subsp enterica serovar Enteritidis str 33944
5 reactions and 14 genes.

- CDP-3,6-dideoxy-D-glucose <-> CDP-3,6-dideoxy-D-mannose in the cytosol. CDP-3,6-dideoxy-D-glucose 2-epimerase, encoded by WP_000866685.1 or SEEE3944_RS37815.
- ADP + D-Glucose 1-phosphate + H+ <-> ADP alpha-D-glucoside(2-) + phosphate in the cytosol. ADP:glucose-1-phosphate adenylyltransferase, encoded by WP_001092251.1.
- dTTP + D-Glucose 1-phosphate + H+ -> dTDP-glucose(2-) + Diphosphate in the cytosol. Glucose-1-Phosphate Thymidylyltransferase (EC 2.7.7.24), encoded by WP_000676080.1 or WP_000857535.1 or SEEE3944_RS34475 or SEEE3944_RS37830.
- dTDP-glucose(2-) -> dTDP-4-dehydro-6-deoxy-alpha-D-glucose(2-) + H2O in the cytosol. DTDPglucose 4, 6-Dehydratase (EC 4.2.1.46), encoded by WP_000822143.1 or SEEE3944_RS37825 or SEEE3944_RS34465 or WP_000697848.1 or SEEE3944_RS34510.
- ATP + alpha-D-Ribose 5-phosphate <-> ADP + H+ + D-Ribose 1,5-bisphosphate in the cytosol. ATP:D-ribose-5-phosphate 1-phosphotransferase, encoded by WP_000068095.1 or SEEE3944_RS38170.

Genes: WP_000866685.1, SEEE3944_RS37815, WP_001092251.1, WP_000676080.1, WP_000857535.1, SEEE3944_RS34475, SEEE3944_RS37830, WP_000068095.1, SEEE3944_RS38170, WP_000822143.1, SEEE3944_RS37825, SEEE3944_RS34465, WP_000697848.1, SEEE3944_RS34510